A KEGG organism pathway
Organism: Microtus oregoni (creeping vole) (Eukaryotes > Animals > Mammals > Rodents) (part 3 of 14)
Projected from a reference pathway through KEGG orthologs, so not all of it need apply to this organism.

Reaction sequence 16:
  Alternative to steps 8-9: 2,3-Diketo-5-methylthiopentyl-1-phosphate <=> 1,2-Dihydroxy-5-(methylthio)pent-1-en-3-one. 2,3-Diketo-5-methylthiopentyl-1-phosphate + H2O <=> 1,2-Dihydroxy-5-(methylthio)pent-1-en-3-one + Orthophosphate (R07395, EC 3.1.3.77). Catalysed by enolase-phosphatase E1: 121440929, Enoph1 (121460702).
10. 1,2-Dihydroxy-5-(methylthio)pent-1-en-3-one <=> 4-Methylthio-2-oxobutanoic acid. 1,2-Dihydroxy-5-(methylthio)pent-1-en-3-one + Oxygen <=> 4-Methylthio-2-oxobutanoic acid + Formate (R07364, EC 1.13.11.54). Catalysed by 1,2-dihydroxy-3-keto-5-methylthiopentene dioxygenase: Adi1 (121432385).
11. 4-Methylthio-2-oxobutanoic acid <=> L-Methionine. 4-Methylthio-2-oxobutanoic acid + L-Glutamate <=> L-Methionine + 2-Oxoglutarate (R07396, EC 2.6.1.5). Catalysed by tyrosine aminotransferase: Tat (121447549).

Reaction sequence 17 (genes listed for only part of it):
1. Heparan sulfate <=> (GlcA)2 (GlcN)1 (GlcNAc)1 (LIdoA)1 (S)4. Heparan sulfate + H2O <=> Heparan sulfate + G13034 (R07811, EC 3.2.1.166, 3.2.1.-). Catalysed by heparanase: Hpse (121440967), 121460823; heparanase 2: Hpse2 (121454095).
2. (GlcA)2 (GlcN)1 (GlcNAc)1 (LIdoA)1 (S)4 <=> (GlcA)2 (GlcN)1 (GlcNAc)1 (LIdoA)1 (S)3. G13034 + H2O <=> G13035 + Sulfate (R07812, EC 3.1.6.13). Catalysed by iduronate 2-sulfatase: Ids (121440220), 121440435.
3. (GlcA)2 (GlcN)1 (GlcNAc)1 (LIdoA)1 (S)3 <=> (GlcA)2 (GlcN)1 (GlcNAc)1 (S)3. G13035 + H2O <=> G13036 + L-Iduronic acid (R07813, EC 3.2.1.76). Catalysed by L-iduronidase: Idua (121433559).
4. (GlcA)2 (GlcN)1 (GlcNAc)1 (S)3 <=> (GlcA)2 (GlcN)1 (GlcNAc)1 (S)2. G13036 + H2O <=> G13037 + Sulfate (R07814, EC 3.10.1.1). Catalysed by N-sulfoglucosamine sulfohydrolase: Sgsh (121436195).
5. (GlcA)2 (GlcN)1 (GlcNAc)1 (S)2 <=> (GlcA)2 (GlcNAc)2 (S)2. Acetyl-CoA + G13037 <=> CoA + G13038 (R07815, EC 2.3.1.78). Catalysed by heparan-alpha-glucosaminide N-acetyltransferase: Hgsnat (121462391).
6. (GlcA)2 (GlcNAc)2 (S)2 <=> (GlcA)2 (GlcNAc)1 (S)2. G13038 + H2O <=> G13039 + N-Acetyl-D-glucosamine (R07816, EC 3.2.1.50). Catalysed by alpha-N-acetylglucosaminidase: Naglu (121442400).
7. (GlcA)2 (GlcNAc)1 (S)2 <=> (GlcA)2 (GlcNAc)1 (S)1. Reaction R07817. No gene is listed for this step.
8. (GlcA)2 (GlcNAc)1 (S)1 <=> (GlcA)1 (GlcNAc)1 (S)1. G13040 + H2O <=> G09660 + D-Glucuronate (R07818, EC 3.2.1.31). Catalysed by beta-glucuronidase: Gusb (121446580).
9. (GlcA)1 (GlcNAc)1 (S)1 <=> (GlcA)1 (GlcNAc)1. G09660 + H2O <=> G02632 + Sulfate (R07819, EC 3.1.6.14). Catalysed by N-acetylglucosamine-6-sulfatase: Gns (121461308).

Reaction sequence 18:
1. (6Z,9Z,12Z,15Z,18Z,21Z)-Tetracosahexaenoyl-CoA => (2E,6Z,9Z,12Z,15Z,18Z,21Z)-Tetracosaheptaenoyl-CoA. (6Z,9Z,12Z,15Z,18Z,21Z)-Tetracosahexaenoyl-CoA + Oxygen <=> (2E,6Z,9Z,12Z,15Z,18Z,21Z)-Tetracosaheptaenoyl-CoA + Hydrogen peroxide (R07934, EC 1.3.3.6). Catalysed by acyl-CoA oxidase: Acox1, Acox3, 121459393.
2. (2E,6Z,9Z,12Z,15Z,18Z,21Z)-Tetracosaheptaenoyl-CoA => (3R,6Z,9Z,12Z,15Z,18Z,21Z)-3-Hydroxytetracosahexaenoyl-CoA. (3R,6Z,9Z,12Z,15Z,18Z,21Z)-3-Hydroxytetracosahexaenoyl-CoA <=> (2E,6Z,9Z,12Z,15Z,18Z,21Z)-Tetracosaheptaenoyl-CoA + H2O (R07935, EC 4.2.1.119). Catalysed by (3R)-3-hydroxyacyl-CoA dehydrogenase / 3a,7a,12a-trihydroxy-5b-cholest-24-enoyl-CoA hydratase / enoyl-CoA hydratase 2: 121441957, Hsd17b4 (121453615).
3. (3R,6Z,9Z,12Z,15Z,18Z,21Z)-3-Hydroxytetracosahexaenoyl-CoA => (6Z,9Z,12Z,15Z,18Z,21Z)-3-Oxotetracosahexaenoyl-CoA. (3R,6Z,9Z,12Z,15Z,18Z,21Z)-3-Hydroxytetracosahexaenoyl-CoA + NAD+ <=> (6Z,9Z,12Z,15Z,18Z,21Z)-3-Oxotetracosahexaenoyl-CoA + NADH + H+ (R07936, EC 1.1.1.-). Catalysed by (3R)-3-hydroxyacyl-CoA dehydrogenase / 3a,7a,12a-trihydroxy-5b-cholest-24-enoyl-CoA hydratase / enoyl-CoA hydratase 2: 121441957, Hsd17b4.
4. (6Z,9Z,12Z,15Z,18Z,21Z)-3-Oxotetracosahexaenoyl-CoA => (4Z,7Z,10Z,13Z,16Z,19Z)-Docosahexaenoyl-CoA. (4Z,7Z,10Z,13Z,16Z,19Z)-Docosahexaenoyl-CoA + Acetyl-CoA <=> CoA + (6Z,9Z,12Z,15Z,18Z,21Z)-3-Oxotetracosahexaenoyl-CoA (R07937, EC 2.3.1.16, 2.3.1.176). Catalysed by acetyl-CoA acyltransferase 1: 121464316, 121464356; sterol carrier protein 2: Scp2 (121448643).
5. New starting compound: (6Z,9Z,12Z,15Z,18Z)-Tetracosapentaenoyl-CoA => (2E,6Z,9Z,12Z,15Z,18Z)-Tetracosahexaenoyl-CoA. (6Z,9Z,12Z,15Z,18Z)-Tetracosapentaenoyl-CoA + Oxygen <=> (2E,6Z,9Z,12Z,15Z,18Z)-Tetracosahexaenoyl-CoA + Hydrogen peroxide (R07950, EC 1.3.3.6). Catalysed by acyl-CoA oxidase: Acox1, Acox3, 121459393.
6. (2E,6Z,9Z,12Z,15Z,18Z)-Tetracosahexaenoyl-CoA => (3R,6Z,9Z,12Z,15Z,18Z)-3-Hydroxytetracosapentaenoyl-CoA. (3R,6Z,9Z,12Z,15Z,18Z)-3-Hydroxytetracosapentaenoyl-CoA <=> (2E,6Z,9Z,12Z,15Z,18Z)-Tetracosahexaenoyl-CoA + H2O (R07951, EC 4.2.1.119). Catalysed by (3R)-3-hydroxyacyl-CoA dehydrogenase / 3a,7a,12a-trihydroxy-5b-cholest-24-enoyl-CoA hydratase / enoyl-CoA hydratase 2: 121441957, Hsd17b4.
7. (3R,6Z,9Z,12Z,15Z,18Z)-3-Hydroxytetracosapentaenoyl-CoA => (6Z,9Z,12Z,15Z,18Z)-3-Oxotetracosapentaenoyl-CoA. (3R,6Z,9Z,12Z,15Z,18Z)-3-Hydroxytetracosapentaenoyl-CoA + NAD+ <=> (6Z,9Z,12Z,15Z,18Z)-3-Oxotetracosapentaenoyl-CoA + NADH + H+ (R07952, EC 1.1.1.-). Catalysed by (3R)-3-hydroxyacyl-CoA dehydrogenase / 3a,7a,12a-trihydroxy-5b-cholest-24-enoyl-CoA hydratase / enoyl-CoA hydratase 2: 121441957, Hsd17b4.
8. (6Z,9Z,12Z,15Z,18Z)-3-Oxotetracosapentaenoyl-CoA => (4Z,7Z,10Z,13Z,16Z)-Docosapentaenoyl-CoA. (4Z,7Z,10Z,13Z,16Z)-Docosapentaenoyl-CoA + Acetyl-CoA <=> CoA + (6Z,9Z,12Z,15Z,18Z)-3-Oxotetracosapentaenoyl-CoA (R07953, EC 2.3.1.16, 2.3.1.176). Catalysed by acetyl-CoA acyltransferase 1: 121464316, 121464356; sterol carrier protein 2: Scp2.

Reaction sequence 19:
1. (25S)-3alpha,7alpha,12alpha-Trihydroxy-5beta-cholestan-26-oyl-CoA <=> (24E)-3alpha,7alpha,12alpha-Trihydroxy-5beta-cholest-24-enoyl-CoA. (25S)-3alpha,7alpha,12alpha-Trihydroxy-5beta-cholestan-26-oyl-CoA + Acceptor <=> (24E)-3alpha,7alpha,12alpha-Trihydroxy-5beta-cholest-24-enoyl-CoA + Reduced acceptor (R08735, EC 1.17.99.3). Catalysed by 3alpha,7alpha,12alpha-trihydroxy-5beta-cholestanoyl-CoA 24-hydroxylase: Acox2 (121455134).
2. (24E)-3alpha,7alpha,12alpha-Trihydroxy-5beta-cholest-24-enoyl-CoA <=> (24R,25R)-3alpha,7alpha,12alpha,24-Tetrahydroxy-5beta-cholestanoyl-CoA. (24R,25R)-3alpha,7alpha,12alpha,24-Tetrahydroxy-5beta-cholestanoyl-CoA <=> (24E)-3alpha,7alpha,12alpha-Trihydroxy-5beta-cholest-24-enoyl-CoA + H2O (R04813, EC 4.2.1.107). Catalysed by (3R)-3-hydroxyacyl-CoA dehydrogenase / 3a,7a,12a-trihydroxy-5b-cholest-24-enoyl-CoA hydratase / enoyl-CoA hydratase 2: 121441957, Hsd17b4.
3. (24R,25R)-3alpha,7alpha,12alpha,24-Tetrahydroxy-5beta-cholestanoyl-CoA <=> 3alpha,7alpha,12alpha-Trihydroxy-5beta-24-oxocholestanoyl-CoA. (24R,25R)-3alpha,7alpha,12alpha,24-Tetrahydroxy-5beta-cholestanoyl-CoA + NAD+ <=> 3alpha,7alpha,12alpha-Trihydroxy-5beta-24-oxocholestanoyl-CoA + NADH + H+ (R04812, EC 1.1.1.-). Catalysed by (3R)-3-hydroxyacyl-CoA dehydrogenase / 3a,7a,12a-trihydroxy-5b-cholest-24-enoyl-CoA hydratase / enoyl-CoA hydratase 2: 121441957, Hsd17b4.
4. 3alpha,7alpha,12alpha-Trihydroxy-5beta-24-oxocholestanoyl-CoA <=> Choloyl-CoA. Propanoyl-CoA + Choloyl-CoA <=> CoA + 3alpha,7alpha,12alpha-Trihydroxy-5beta-24-oxocholestanoyl-CoA (R03719, EC 2.3.1.176). Catalysed by sterol carrier protein 2: Scp2.
5. New starting compound: (25S)-3alpha,7alpha-Dihydroxy-5beta-cholestanoyl-CoA <=> (24E)-3alpha,7alpha-Dihydroxy-5beta-cholest-24-enoyl-CoA. (25S)-3alpha,7alpha-Dihydroxy-5beta-cholestanoyl-CoA + Acceptor <=> (24E)-3alpha,7alpha-Dihydroxy-5beta-cholest-24-enoyl-CoA + Reduced acceptor (R08740, EC 1.17.99.3). Catalysed by 3alpha,7alpha,12alpha-trihydroxy-5beta-cholestanoyl-CoA 24-hydroxylase: Acox2.
6. (24E)-3alpha,7alpha-Dihydroxy-5beta-cholest-24-enoyl-CoA <=> (24R,25R)-3alpha,7alpha,24-Trihydroxy-5beta-cholestanoyl-CoA. (24E)-3alpha,7alpha-Dihydroxy-5beta-cholest-24-enoyl-CoA + H2O <=> (24R,25R)-3alpha,7alpha,24-Trihydroxy-5beta-cholestanoyl-CoA (R04809, EC 4.2.1.107). Catalysed by (3R)-3-hydroxyacyl-CoA dehydrogenase / 3a,7a,12a-trihydroxy-5b-cholest-24-enoyl-CoA hydratase / enoyl-CoA hydratase 2: 121441957, Hsd17b4.
7. (24R,25R)-3alpha,7alpha,24-Trihydroxy-5beta-cholestanoyl-CoA <=> 3alpha,7alpha-Dihydroxy-5beta-24-oxocholestanoyl-CoA. (24R,25R)-3alpha,7alpha,24-Trihydroxy-5beta-cholestanoyl-CoA + NAD+ <=> 3alpha,7alpha-Dihydroxy-5beta-24-oxocholestanoyl-CoA + NADH + H+ (R04810, EC 1.1.1.-). Catalysed by (3R)-3-hydroxyacyl-CoA dehydrogenase / 3a,7a,12a-trihydroxy-5b-cholest-24-enoyl-CoA hydratase / enoyl-CoA hydratase 2: 121441957, Hsd17b4.
8. 3alpha,7alpha-Dihydroxy-5beta-24-oxocholestanoyl-CoA <=> Chenodeoxycholoyl-CoA. Propanoyl-CoA + Chenodeoxycholoyl-CoA <=> CoA + 3alpha,7alpha-Dihydroxy-5beta-24-oxocholestanoyl-CoA (R04811, EC 2.3.1.176). Catalysed by sterol carrier protein 2: Scp2.

Reaction sequence 20 (genes listed for only part of it):
1. 4-Hydroxybenzoate + all-trans-Polyprenyl diphosphate <=> 4-Hydroxy-3-polyprenylbenzoate. all-trans-Polyprenyl diphosphate + 4-Hydroxybenzoate <=> 4-Hydroxy-3-polyprenylbenzoate + Diphosphate (R05000, EC 2.5.1.39). Catalysed by 4-hydroxybenzoate polyprenyltransferase: Coq2 (121441011), 121460938.
2. 4-Hydroxy-3-polyprenylbenzoate <=> 3,4-Dihydroxy-5-polyprenylbenzoate. 4-Hydroxy-3-polyprenylbenzoate + 2 Reduced [2Fe-2S] ferredoxin + Oxygen + 2 H+ <=> 3,4-Dihydroxy-5-polyprenylbenzoate + 2 Oxidized [2Fe-2S] ferredoxin + H2O (R08770, EC 1.14.15.45). Catalysed by 4-hydroxy-3-polyprenylbenzoate 5-hydroxylase / 2-methoxy-6-polyprenylphenol 4-hydroxylase: Coq6 (121452122).
3. 3,4-Dihydroxy-5-polyprenylbenzoate <=> 3-Methoxy-4-hydroxy-5-polyprenylbenzoate. 3,4-Dihydroxy-5-polyprenylbenzoate + S-Adenosyl-L-methionine <=> 3-Methoxy-4-hydroxy-5-polyprenylbenzoate + S-Adenosyl-L-homocysteine (R08771, EC 2.1.1.114). Catalysed by polyprenyldihydroxybenzoate methyltransferase / 3-demethylubiquinol 3-O-methyltransferase: Coq3 (121458407).
4. 3-Methoxy-4-hydroxy-5-polyprenylbenzoate <=> 2-Polyprenyl-6-methoxyphenol. 3-Methoxy-4-hydroxy-5-polyprenylbenzoate <=> 2-Polyprenyl-6-methoxyphenol + CO2 (R08772, EC 4.1.1.130). Catalysed by 4-hydroxy-3-methoxy-5-polyprenylbenzoate decarboxylase: Coq4 (121462758).
5. 2-Polyprenyl-6-methoxyphenol <=> 2-Methoxy-6-all-trans-polyprenyl-1,4-benzoquinol. 2-Polyprenyl-6-methoxyphenol + 2 Reduced [2Fe-2S] ferredoxin + Oxygen + 2 H+ <=> 2-Methoxy-6-all-trans-polyprenyl-1,4-benzoquinol + 2 Oxidized [2Fe-2S] ferredoxin + H2O (R13426, EC 1.14.15.46). Catalysed by 4-hydroxy-3-polyprenylbenzoate 5-hydroxylase / 2-methoxy-6-polyprenylphenol 4-hydroxylase: Coq6.
6. 2-Methoxy-6-all-trans-polyprenyl-1,4-benzoquinol <=> 5-Methoxy-2-methyl-3-(all-trans-polyprenyl)benzene-1,4-diol. S-Adenosyl-L-methionine + 2-Methoxy-6-all-trans-polyprenyl-1,4-benzoquinol <=> S-Adenosyl-L-homocysteine + 5-Methoxy-2-methyl-3-(all-trans-polyprenyl)benzene-1,4-diol (R09737, EC 2.1.1.201). Catalysed by 2-methoxy-6-polyprenyl-1,4-benzoquinol methylase: Coq5 (121444754).
7. 5-Methoxy-2-methyl-3-(all-trans-polyprenyl)benzene-1,4-diol => 2-Polyprenyl-3-methyl-6-methoxy-1,4-benzoquinone. Reaction R13456. No gene is listed for this step.
8. 2-Polyprenyl-3-methyl-6-methoxy-1,4-benzoquinone <=> 2-Polyprenyl-3-methyl-5-hydroxy-6-methoxy-1,4-benzoquinone. 2-Polyprenyl-3-methyl-6-methoxy-1,4-benzoquinone + NADH + Oxygen <=> 2-Polyprenyl-3-methyl-5-hydroxy-6-methoxy-1,4-benzoquinone + NAD+ + H2O (R13408, EC 1.14.13.253). Catalysed by 3-demethoxyubiquinone 3-hydroxylase (NADH): Coq7 (121457834).
9. 2-Polyprenyl-3-methyl-5-hydroxy-6-methoxy-1,4-benzoquinone <=> Ubiquinone. 2-Polyprenyl-3-methyl-5-hydroxy-6-methoxy-1,4-benzoquinone + S-Adenosyl-L-methionine <=> Ubiquinone + S-Adenosyl-L-homocysteine (R08781, EC 2.1.1.64). Catalysed by polyprenyldihydroxybenzoate methyltransferase / 3-demethylubiquinol 3-O-methyltransferase: Coq3.

Reaction sequence 21:
1. D-Glucose 1-phosphate <=> UDP-glucose. UTP + D-Glucose 1-phosphate <=> Diphosphate + UDP-glucose (R00289, EC 2.7.7.9). Catalysed by UTP--glucose-1-phosphate uridylyltransferase: Ugp2 (121459243).
2. UDP-glucose <=> UDP-glucuronate. UDP-glucose + H2O + 2 NAD+ <=> UDP-glucuronate + 2 NADH + 2 H+ (R00286, EC 1.1.1.22). Catalysed by UDPglucose 6-dehydrogenase: Ugdh (121460850).
3. UDP-glucuronate <=> beta-D-Glucuronoside. UDP-glucuronate + ROH <=> UDP + beta-D-Glucuronoside (R01383, EC 2.4.1.17). Catalysed by glucuronosyltransferase: 121446879, 121446881, 121447020, 121447314, 121447552, 121447554, 121447555, 121460674, 121460703, 121460704, 121460705, 121460706, 121460707, 121460722, 121460723, 121460730, 121460734, 121460735, 121460758, 121460764, 121460803, 121460818, 121460879, 121460913.
4. beta-D-Glucuronoside <=> D-Glucuronate. H2O + beta-D-Glucuronoside <=> D-Glucuronate + Alcohol (R01478, EC 3.2.1.31). Catalysed by beta-glucuronidase: Gusb; klotho: Kl (121465027).
5. D-Glucuronate <=> L-Gulonate. L-Gulonate + NADP+ <=> D-Glucuronate + NADPH + H+ (R01481, EC 1.1.1.2). Catalysed by alcohol dehydrogenase (NADP+): Akr1a1 (121448154).
6. L-Gulonate <=> L-Gulono-1,4-lactone. L-Gulono-1,4-lactone + H2O <=> L-Gulonate (R02933, EC 3.1.1.17). Catalysed by gluconolactonase: 121443691, 121443705, 121443740, 121443742.
7. L-Gulono-1,4-lactone => Ascorbate. L-Gulono-1,4-lactone + Oxygen <=> L-xylo-Hexulonolactone + Hydrogen peroxide (R03184, EC 1.1.3.8). Catalysed by L-gulonolactone oxidase: 121462497. Then: Ascorbate <=> L-xylo-Hexulonolactone (R00647). Non-enzymatic. Alternatively: L-Gulono-1,4-lactone + Oxygen <=> Ascorbate + Hydrogen peroxide (R10053, EC 1.1.3.8). Catalysed by L-gulonolactone oxidase: 121462497.

Reaction sequence 22 (genes listed for only part of it):
1. UDP-glucose <=> UDP-glucuronate. Reaction R00286 (Ugdh), as in step 2 of reaction sequence 21.
2. UDP-glucuronate <=> beta-D-Glucuronoside. Reaction R01383 (121446879, 121446881, 121447020, 121447314, 121447552, 121447554, 121447555, 121460674, 121460703, 121460704, 121460705, 121460706, 121460707, 121460722, 121460723, 121460730, 121460734, 121460735, 121460758, 121460764, 121460803, 121460818, 121460879, 121460913), as in step 3 of reaction sequence 21.
3. beta-D-Glucuronoside <=> D-Glucuronate. Reaction R01478 (Gusb, Kl), as in step 4 of reaction sequence 21.
4. D-Glucuronate <=> L-Gulonate. Reaction R01481 (Akr1a1), as in step 5 of reaction sequence 21.
5. L-Gulonate <=> 3-Dehydro-L-gulonate. L-Gulonate + NAD+ <=> 3-Dehydro-L-gulonate + NADH + H+ (R02640, EC 1.1.1.45). Catalysed by L-gulonate 3-dehydrogenase: Cryl1 (121435018).
6. 3-Dehydro-L-gulonate <=> L-Xylulose. Reaction R01905. No gene is listed for this step.
7. L-Xylulose <=> Xylitol. Reaction R01904. No gene is listed for this step.
8. Xylitol <=> D-Xylulose. Xylitol + NAD+ <=> D-Xylulose + NADH + H+ (R01896, EC 1.1.1.14). Catalysed by L-iditol 2-dehydrogenase: Sord (121465875).
9. D-Xylulose <=> D-Xylulose 5-phosphate. ATP + D-Xylulose <=> ADP + D-Xylulose 5-phosphate (R01639, EC 2.7.1.17). Catalysed by xylulokinase: Xylb (121464466).

Reaction sequence 23:
1. Acetyl-CoA <=> Acetoacetyl-CoA. Reaction R00238 (Acat1, 121466390, 121466391, Acaa2, 121439638, 121464316, 121464356), as in step 28 of reaction sequence 2.
2. Acetoacetyl-CoA + Acetyl-CoA <=> (S)-3-Hydroxy-3-methylglutaryl-CoA. (S)-3-Hydroxy-3-methylglutaryl-CoA + CoA <=> Acetyl-CoA + H2O + Acetoacetyl-CoA (R01978, EC 2.3.3.10). Catalysed by hydroxymethylglutaryl-CoA synthase: Hmgcs2 (121438052), Hmgcs1 (121444548).
3. (S)-3-Hydroxy-3-methylglutaryl-CoA <=> (R)-Mevalonate. (R)-Mevalonate + CoA + 2 NADP+ <=> (S)-3-Hydroxy-3-methylglutaryl-CoA + 2 NADPH + 2 H+ (R02082, EC 1.1.1.34). Catalysed by hydroxymethylglutaryl-CoA reductase (NADPH): Hmgcr (121455744).
4. (R)-Mevalonate <=> (R)-5-Phosphomevalonate. ATP + (R)-Mevalonate <=> ADP + (R)-5-Phosphomevalonate (R02245, EC 2.7.1.36). Catalysed by mevalonate kinase: Mvk (121446070).
5. (R)-5-Phosphomevalonate <=> (R)-5-Diphosphomevalonate. ATP + (R)-5-Phosphomevalonate <=> ADP + (R)-5-Diphosphomevalonate (R03245, EC 2.7.4.2). Catalysed by phosphomevalonate kinase: Pmvk (121450783).
6. (R)-5-Diphosphomevalonate <=> Isopentenyl diphosphate. ATP + (R)-5-Diphosphomevalonate <=> ADP + Orthophosphate + Isopentenyl diphosphate + CO2 (R01121, EC 4.1.1.33). Catalysed by diphosphomevalonate decarboxylase: Mvd (121447216).
7. Isopentenyl diphosphate <=> Dimethylallyl diphosphate (R01123, EC 5.3.3.2). Catalysed by isopentenyl-diphosphate Delta-isomerase: 121432731, Idi2 (121432757).

Reaction sequence 24 (genes listed for only part of it):
1. L-Tryptophan <=> L-Formylkynurenine. L-Tryptophan + Oxygen <=> L-Formylkynurenine (R00678, EC 1.13.11.11, 1.13.11.52). Catalysed by tryptophan 2,3-dioxygenase: Tdo2 (121452879); indoleamine 2,3-dioxygenase: Ido2 (121462300), Ido1 (121462305).
2. L-Formylkynurenine <=> L-Kynurenine. L-Formylkynurenine + H2O <=> Formate + L-Kynurenine (R01959, EC 3.5.1.9). Catalysed by arylformamidase: Afmid (121436152).
3. L-Kynurenine <=> 3-Hydroxy-L-kynurenine. L-Kynurenine + Oxygen + NADPH + H+ <=> 3-Hydroxy-L-kynurenine + NADP+ + H2O (R01960, EC 1.14.13.9). Catalysed by kynurenine 3-monooxygenase: Kmo (121435812).
4. 3-Hydroxy-L-kynurenine <=> 3-Hydroxyanthranilate. Reaction R02668. No gene is listed for this step.
5. 3-Hydroxyanthranilate <=> 2-Amino-3-carboxymuconate semialdehyde. 3-Hydroxyanthranilate + Oxygen <=> 2-Amino-3-carboxymuconate semialdehyde (R02665, EC 1.13.11.6). Catalysed by 3-hydroxyanthranilate 3,4-dioxygenase: Haao (121432975).
6. 2-Amino-3-carboxymuconate semialdehyde <=> Quinolinate. Quinolinate + H2O <=> 2-Amino-3-carboxymuconate semialdehyde (R04293). Non-enzymatic.
7. Quinolinate <=> Nicotinate D-ribonucleotide. Nicotinate D-ribonucleotide + Diphosphate + CO2 <=> Quinolinate + 5-Phospho-alpha-D-ribose 1-diphosphate (R03348, EC 2.4.2.19). Catalysed by nicotinate-nucleotide pyrophosphorylase (carboxylating): Qprt (121457887).
8. Nicotinate D-ribonucleotide <=> Deamino-NAD+. ATP + Nicotinate D-ribonucleotide <=> Diphosphate + Deamino-NAD+ (R03005, EC 2.7.7.1, 2.7.7.18). Catalysed by nicotinamide mononucleotide adenylyltransferase: 121441784, 121448161, Nmnat2 (121455196), Nmnat3 (121464387).
9. Deamino-NAD+ <=> NAD+. ATP + Deamino-NAD+ + L-Glutamine + H2O <=> AMP + Diphosphate + NAD+ + L-Glutamate (R00257, EC 6.3.5.1). Catalysed by NAD+ synthase (glutamine-hydrolysing): Nadsyn1 (121457656).

Reaction sequence 25:
1. Pregnenolone <=> 17alpha-Hydroxypregnenolone. Pregnenolone + [Reduced NADPH---hemoprotein reductase] + Oxygen <=> 17alpha-Hydroxypregnenolone + [Oxidized NADPH---hemoprotein reductase] + H2O (R03783, EC 1.14.14.19). Catalysed by steroid 17alpha-monooxygenase / 17alpha-hydroxyprogesterone deacetylase: 121453907.
2. 17alpha-Hydroxypregnenolone <=> 17alpha-Hydroxyprogesterone. 17alpha-Hydroxypregnenolone + NAD+ <=> 17alpha-Hydroxyprogesterone + NADH + H+ (R03327, EC 1.1.1.145, 5.3.3.1). Catalysed by 3beta-hydroxy-Delta5-steroid dehydrogenase / steroid Delta-isomerase: 121438015.
3. 17alpha-Hydroxyprogesterone <=> 5alpha-Pregnan-17alpha-ol-3,20-dione. 5alpha-Pregnan-17alpha-ol-3,20-dione + NADP+ <=> 17alpha-Hydroxyprogesterone + NADPH + H+ (R13215, EC 1.3.1.22). Catalysed by 3-oxo-5-alpha-steroid 4-dehydrogenase 1: Srd5a1 (121433562).
4. 5alpha-Pregnan-17alpha-ol-3,20-dione <=> 5alpha-Pregnane-3alpha,17alpha-diol-20-one. 5alpha-Pregnan-17alpha-ol-3,20-dione + NADH + H+ <=> 5alpha-Pregnane-3alpha,17alpha-diol-20-one + NAD+ (R13216, EC 1.1.1.239). Catalysed by 17beta-estradiol 17-dehydrogenase / all-trans-retinol dehydrogenase (NAD+) / 3alpha(17beta)-hydroxysteroid dehydrogenase (NAD+): 121463305.
5. 5alpha-Pregnane-3alpha,17alpha-diol-20-one <=> Androsterone. 5alpha-Pregnane-3alpha,17alpha-diol-20-one + [Reduced NADPH---hemoprotein reductase] + Oxygen <=> Androsterone + Acetate + [Oxidized NADPH---hemoprotein reductase] + H2O (R13218, EC 1.14.14.32). Catalysed by steroid 17alpha-monooxygenase / 17alpha-hydroxyprogesterone deacetylase: 121453907.
6. Androsterone <=> Androstan-3alpha,17beta-diol. Androstan-3alpha,17beta-diol + NAD+ <=> Androsterone + NADH + H+ (R13039, EC 1.1.1.-). Catalysed by hydroxysteroid 17beta dehydrogenase 11: 121440965.
7. Androstan-3alpha,17beta-diol <=> Dihydrotestosterone. Androstan-3alpha,17beta-diol + NAD+ <=> Dihydrotestosterone + NADH + H+ (R04330, EC 1.1.1.239, 1.1.1.-). Catalysed by 17beta-estradiol 17-dehydrogenase / all-trans-retinol dehydrogenase (NAD+) / 3alpha(17beta)-hydroxysteroid dehydrogenase (NAD+): 121463305; 11-cis-retinol dehydrogenase / 3alpha-hydroxysteroid dehydrogenase: Rdh5 (121462246); retinol dehydrogenase / 3alpha-hydroxysteroid dehydrogenase: Dhrs9 (121433300).

Reaction sequence 26:
1. Cholesterol <=> 20alpha-Hydroxycholesterol. Cholesterol + Oxygen + 2 H+ + 2 Reduced adrenal ferredoxin <=> 20alpha-Hydroxycholesterol + H2O + 2 Oxidized adrenal ferredoxin (R01454, EC 1.14.15.6). Catalysed by cholesterol monooxygenase (side-chain-cleaving): 121445604.
2. 20alpha-Hydroxycholesterol <=> 20alpha,22beta-Dihydroxycholesterol. 20alpha-Hydroxycholesterol + Oxygen + 2 Reduced adrenal ferredoxin + 2 H+ <=> 20alpha,22beta-Dihydroxycholesterol + H2O + 2 Oxidized adrenal ferredoxin (R04854, EC 1.14.15.6). Catalysed by cholesterol monooxygenase (side-chain-cleaving): 121445604.
3. From the substrate of step 1: Cholesterol <=> 22(R)-Hydroxycholesterol. Cholesterol + Oxygen + 2 Reduced adrenal ferredoxin + 2 H+ <=> 22(R)-Hydroxycholesterol + H2O + 2 Oxidized adrenal ferredoxin (R02723, EC 1.14.15.6). Catalysed by cholesterol monooxygenase (side-chain-cleaving): 121445604.
4. 22(R)-Hydroxycholesterol <=> 20alpha,22beta-Dihydroxycholesterol. 22(R)-Hydroxycholesterol + Oxygen + 2 Reduced adrenal ferredoxin + 2 H+ <=> 20alpha,22beta-Dihydroxycholesterol + H2O + 2 Oxidized adrenal ferredoxin (R04855, EC 1.14.15.6). Catalysed by cholesterol monooxygenase (side-chain-cleaving): 121445604.
5. 20alpha,22beta-Dihydroxycholesterol <=> Pregnenolone. 20alpha,22beta-Dihydroxycholesterol + Oxygen + 2 Reduced adrenal ferredoxin + 2 H+ <=> 4-Methylpentanal + Pregnenolone + 2 H2O + 2 Oxidized adrenal ferredoxin (R03933, EC 1.14.15.6). Catalysed by cholesterol monooxygenase (side-chain-cleaving): 121445604.
6. Pregnenolone <=> Progesterone. Pregnenolone + NAD+ <=> Progesterone + NADH + H+ (R02216, EC 1.1.1.145, 5.3.3.1). Catalysed by 3beta-hydroxy-Delta5-steroid dehydrogenase / steroid Delta-isomerase: 121438015.

Reaction sequence 27:
1. Pregnenolone <=> 17alpha-Hydroxypregnenolone. Reaction R03783 (121453907), as in step 1 of reaction sequence 25.
2. 17alpha-Hydroxypregnenolone <=> Dehydroepiandrosterone. 17alpha-Hydroxypregnenolone + [Reduced NADPH---hemoprotein reductase] + Oxygen <=> Dehydroepiandrosterone + Acetate + [Oxidized NADPH---hemoprotein reductase] + H2O (R08517, EC 1.14.14.32). Catalysed by steroid 17alpha-monooxygenase / 17alpha-hydroxyprogesterone deacetylase: 121453907.
3. Dehydroepiandrosterone <=> Androstenedione. Dehydroepiandrosterone + NAD+ <=> Androstenedione + NADH + H+ (R01837, EC 1.1.1.145, 5.3.3.1). Catalysed by 3beta-hydroxy-Delta5-steroid dehydrogenase / steroid Delta-isomerase: 121438015.
4. Androstenedione <=> 19-Hydroxyandrost-4-ene-3,17-dione. Androstenedione + [Reduced NADPH---hemoprotein reductase] + Oxygen <=> 19-Hydroxyandrost-4-ene-3,17-dione + [Oxidized NADPH---hemoprotein reductase] + H2O (R01840, EC 1.14.14.14). Catalysed by aromatase: 121438190.
5. 19-Hydroxyandrost-4-ene-3,17-dione <=> 19-Oxoandrost-4-ene-3,17-dione. 19-Hydroxyandrost-4-ene-3,17-dione + [Reduced NADPH---hemoprotein reductase] + Oxygen <=> 19-Oxoandrost-4-ene-3,17-dione + [Oxidized NADPH---hemoprotein reductase] + 2 H2O (R04759, EC 1.14.14.14). Catalysed by aromatase: 121438190.
6. 19-Oxoandrost-4-ene-3,17-dione <=> Estrone. 19-Oxoandrost-4-ene-3,17-dione + Oxygen + [Reduced NADPH---hemoprotein reductase] <=> Estrone + Formate + [Oxidized NADPH---hemoprotein reductase] + H2O (R02351, EC 1.14.14.14). Catalysed by aromatase: 121438190.

Reaction sequence 28:
1. Uracil <=> 5,6-Dihydrouracil. 5,6-Dihydrouracil + NADP+ <=> Uracil + NADPH + H+ (R00978, EC 1.3.1.2). Catalysed by dihydropyrimidine dehydrogenase (NADP+): Dpyd (121445675).
2. 5,6-Dihydrouracil <=> 3-Ureidopropionate. 5,6-Dihydrouracil + H2O <=> 3-Ureidopropionate (R02269, EC 3.5.2.2). Catalysed by dihydropyrimidinase: Dpys (121437655).
3. 3-Ureidopropionate <=> beta-Alanine. 3-Ureidopropionate + H2O <=> beta-Alanine + CO2 + Ammonia (R00905, EC 3.5.1.6). Catalysed by beta-ureidopropionase: Upb1 (121445393).
4. New starting compound: Thymine <=> (R)-5,6-Dihydrothymine. (R)-5,6-Dihydrothymine + NADP+ <=> Thymine + NADPH + H+ (R01415, EC 1.3.1.2). Catalysed by dihydropyrimidine dehydrogenase (NADP+): Dpyd.
5. (R)-5,6-Dihydrothymine <=> (R)-3-Ureidoisobutyrate. (R)-5,6-Dihydrothymine + H2O <=> (R)-3-Ureidoisobutyrate (R03055, EC 3.5.2.2). Catalysed by dihydropyrimidinase: Dpys.
6. (R)-3-Ureidoisobutyrate <=> (R)-3-Amino-2-methylpropanoate. (R)-3-Ureidoisobutyrate + H2O <=> (R)-3-Amino-2-methylpropanoate + CO2 + Ammonia (R04666, EC 3.5.1.6). Catalysed by beta-ureidopropionase: Upb1.

Reaction sequence 29 (genes listed for only part of it):
1. L-Tryptophan <=> L-Formylkynurenine. Reaction R00678 (Tdo2, Ido2, Ido1), as in step 1 of reaction sequence 24.
2. L-Formylkynurenine <=> L-Kynurenine. Reaction R01959 (Afmid), as in step 2 of reaction sequence 24.
3. L-Kynurenine <=> 3-Hydroxy-L-kynurenine. Reaction R01960 (Kmo), as in step 3 of reaction sequence 24.
4. 3-Hydroxy-L-kynurenine <=> 3-Hydroxyanthranilate. Reaction R02668. No gene is listed for this step.
5. 3-Hydroxyanthranilate <=> 2-Amino-3-carboxymuconate semialdehyde. Reaction R02665 (Haao), as in step 5 of reaction sequence 24.
6. 2-Amino-3-carboxymuconate semialdehyde <=> 2-Aminomuconate semialdehyde. 2-Amino-3-carboxymuconate semialdehyde <=> 2-Aminomuconate semialdehyde + CO2 (R04323, EC 4.1.1.45). Catalysed by aminocarboxymuconate-semialdehyde decarboxylase: Acmsd (121445978).
7. 2-Aminomuconate semialdehyde <=> 2-Aminomuconate. 2-Aminomuconate semialdehyde + NAD+ + H2O <=> 2-Aminomuconate + H+ + NADH (R03889, EC 1.2.1.32). Catalysed by aminomuconate-semialdehyde dehydrogenase: Aldh8a1 (121449507).

Reaction sequence 30:
1. L-Tyrosine <=> 3-(4-Hydroxyphenyl)pyruvate. L-Tyrosine + 2-Oxoglutarate <=> 3-(4-Hydroxyphenyl)pyruvate + L-Glutamate (R00734, EC 2.6.1.1, 2.6.1.5). Catalysed by tyrosine aminotransferase: Tat; aspartate aminotransferase, cytoplasmic: Got1 (121454307), Got1l1 (121462423); aspartate aminotransferase, mitochondrial: 121435363, Got2 (121447421). Alternatively: L-Tyrosine + H2O + Oxygen <=> 3-(4-Hydroxyphenyl)pyruvate + Ammonia + Hydrogen peroxide (R00729, EC 1.4.3.2). Catalysed by L-amino-acid oxidase: 121442718, 121444808, 121447825, 121456358, Il4i1 (121463608).
2. 3-(4-Hydroxyphenyl)pyruvate <=> Homogentisate. 3-(4-Hydroxyphenyl)pyruvate + Oxygen <=> Homogentisate + CO2 (R02521, EC 1.13.11.27). Catalysed by 4-hydroxyphenylpyruvate dioxygenase: Hpd (121446256).
3. Homogentisate <=> 4-Maleylacetoacetate. Homogentisate + Oxygen <=> 4-Maleylacetoacetate (R02519, EC 1.13.11.5). Catalysed by homogentisate 1,2-dioxygenase: Hgd (121461786).
4. 4-Maleylacetoacetate <=> 4-Fumarylacetoacetate (R03181, EC 5.2.1.2). Catalysed by maleylacetoacetate isomerase: Gstz1 (121452212).
5. 4-Fumarylacetoacetate <=> Acetoacetate + Fumarate. Acetoacetate + Fumarate <=> 4-Fumarylacetoacetate + H2O (R01364, EC 3.7.1.2). Catalysed by fumarylacetoacetase: Fah (121448744).

Reaction sequence 31 (genes listed for only part of it):
1. Glycine <=> 5-Aminolevulinate. Succinyl-CoA + Glycine <=> 5-Aminolevulinate + CoA + CO2 (R00830, EC 2.3.1.37). Catalysed by 5-aminolevulinate synthase: Alas2 (121445007), 121445036, Alas1 (121464373).
2. 5-Aminolevulinate <=> Porphobilinogen. 2 5-Aminolevulinate <=> Porphobilinogen + 2 H2O (R00036, EC 4.2.1.24). Catalysed by porphobilinogen synthase: Alad (121433753).
3. Porphobilinogen <=> Hydroxymethylbilane. 4 Porphobilinogen + H2O <=> Hydroxymethylbilane + 4 Ammonia (R00084, EC 2.5.1.61). Catalysed by hydroxymethylbilane synthase: Hmbs (121438246).
4. Hydroxymethylbilane <=> Uroporphyrinogen III. Hydroxymethylbilane <=> Uroporphyrinogen III + H2O (R03165, EC 4.2.1.75). Catalysed by uroporphyrinogen-III synthase: Uros (121457511).
5. Uroporphyrinogen III <=> Coproporphyrinogen III. Uroporphyrinogen III <=> Coproporphyrinogen III + 4 CO2 (R03197, EC 4.1.1.37). Catalysed by uroporphyrinogen decarboxylase: Urod (121448346).
6. Coproporphyrinogen III <=> Protoporphyrinogen IX. Coproporphyrinogen III + Oxygen <=> Protoporphyrinogen IX + 2 CO2 + 2 H2O (R03220, EC 1.3.3.3). Catalysed by coproporphyrinogen III oxidase: Cpox (121461984).
7. Protoporphyrinogen IX <=> Protoporphyrin. Reaction R03222. No gene is listed for this step.
8. Protoporphyrin <=> Heme. Reaction R00310. No gene is listed for this step.

Reaction sequence 32:
1. GTP <=> Formamidopyrimidine nucleoside triphosphate. GTP + H2O <=> Formamidopyrimidine nucleoside triphosphate (R00428, EC 3.5.4.16). Catalysed by GTP cyclohydrolase IA: Gch1 (121435138).
2. Formamidopyrimidine nucleoside triphosphate <=> 2,5-Diaminopyrimidine nucleoside triphosphate. Formamidopyrimidine nucleoside triphosphate + H2O <=> 2,5-Diaminopyrimidine nucleoside triphosphate + Formate (R05046, EC 3.5.4.16). Catalysed by GTP cyclohydrolase IA: Gch1.
3. 2,5-Diaminopyrimidine nucleoside triphosphate <=> 2,5-Diamino-6-(5'-triphosphoryl-3',4'-trihydroxy-2'-oxopentyl)-amino-4-oxopyrimidine (R05048, EC 3.5.4.16). Catalysed by GTP cyclohydrolase IA: Gch1.
4. 2,5-Diamino-6-(5'-triphosphoryl-3',4'-trihydroxy-2'-oxopentyl)-amino-4-oxopyrimidine <=> 7,8-Dihydroneopterin 3'-triphosphate. 7,8-Dihydroneopterin 3'-triphosphate + H2O <=> 2,5-Diamino-6-(5'-triphosphoryl-3',4'-trihydroxy-2'-oxopentyl)-amino-4-oxopyrimidine (R04639, EC 3.5.4.16). Catalysed by GTP cyclohydrolase IA: Gch1.
5. 7,8-Dihydroneopterin 3'-triphosphate <=> 6-Pyruvoyltetrahydropterin. 7,8-Dihydroneopterin 3'-triphosphate <=> 6-Pyruvoyltetrahydropterin + Triphosphate (R04286, EC 4.2.3.12). Catalysed by 6-pyruvoyltetrahydropterin/6-carboxytetrahydropterin synthase: Pts (121438326).
6. 6-Pyruvoyltetrahydropterin <=> Tetrahydrobiopterin. Tetrahydrobiopterin + 2 NADP+ <=> 6-Pyruvoyltetrahydropterin + 2 NADPH + 2 H+ (R08208, EC 1.1.1.153). Catalysed by sepiapterin reductase: 121437666, 121438004, 121439100.

Reaction sequence 33:
1. UDP <=> dUDP. Reaction R02018 (Rrm1, 121432374, Rrm2b, 121438896, 121442665), as in step 7 of reaction sequence 15.
2. dUDP <=> dUTP. Reaction R02331 (121434050, 121437444, 121454514, Nme7, 121455226, 121456528, 121456529, Nme3, Nme4, Nme6, Ak9), as in step 8 of reaction sequence 15.
3. dUTP <=> dUMP. dUTP + H2O <=> dUMP + Diphosphate (R02100, EC 3.6.1.23). Catalysed by dUTP diphosphatase: Dut (121465456).
4. dUMP <=> dTMP. dUMP + 5,10-Methylenetetrahydrofolate <=> Dihydrofolate + dTMP (R02101, EC 2.1.1.45). Catalysed by thymidylate synthase: 121457829.
5. dTMP <=> dTDP. ATP + dTMP <=> ADP + dTDP (R02094, EC 2.7.4.9). Catalysed by dTMP kinase: 121433470.

The pathway described above: Metabolic pathways - Microtus oregoni (creeping vole)
KEGG pathway morg01100
